Biosynthesis of cofactors - Lathyrus oleraceus (garden pea) (part 2 of 2)
KEGG pathway psat01240
Organism: Lathyrus oleraceus (garden pea) (Eukaryotes > Plants > Eudicots > Pea family)
The steps and any description are KEGG's general ones. This genome's genes are matched to them by orthology.

## Adenine ribonucleotide biosynthesis, IMP => ADP,ATP (module M00049, complete in this genome)
Step 3: AMP => ADP. ATP + AMP <=> 2 ADP (R00127, EC 2.7.4.3). Catalysed by adenylate kinase: 127074041, 127084674, 127092373, 127101341, 127125863, 127128137, 127129560; adenylate kinase: 127117912.
Step 4: ADP => ATP. ATP + NDP <=> ADP + Nucleoside triphosphate (R00331, EC 2.7.4.6). Catalysed by nucleoside-diphosphate kinase: 127074031, 127076708, 127119079, 127119080, 127119081.

## Glutathione biosynthesis, glutamate => glutathione (module M00118, complete in this genome)
Step 1: L-Glutamate => gamma-L-Glutamyl-L-cysteine. ATP + L-Glutamate + L-Cysteine <=> ADP + Orthophosphate + gamma-L-Glutamyl-L-cysteine (R00894, EC 6.3.2.2). Catalysed by glutamate---cysteine ligase: 127105571.
Step 2: gamma-L-Glutamyl-L-cysteine => Glutathione. ATP + gamma-L-Glutamyl-L-cysteine + Glycine <=> ADP + Orthophosphate + Glutathione (R00497, EC 6.3.2.3). Catalysed by glutathione synthase: 127132329, 127132331.

## Lipoic acid biosynthesis, eukaryotes, octanoyl-ACP => dihydrolipoyl-H (module M00882, complete in this genome)
Step 1: Octanoyl-[acp] => [Glycine cleavage system H]-N6-octanoyl-L-lysine. Octanoyl-[acp] + Glycine cleavage system H <=> [Glycine cleavage system H]-N6-octanoyl-L-lysine + Acyl-carrier protein (R12428, EC 2.3.1.181). Catalysed by lipoyl(octanoyl) transferase 2: 127092784.
Step 2: [Glycine cleavage system H]-N6-octanoyl-L-lysine => Dihydrolipoylprotein. [Glycine cleavage system H]-N6-octanoyl-L-lysine + [Fe-S] cluster scaffold protein carrying a [4Fe-4S]2+ cluster + 2 S-Adenosyl-L-methionine + 2 Reduced [2Fe-2S] ferredoxin + 8 H+ <=> Dihydrolipoylprotein + [Fe-S] cluster scaffold protein + 2 Hydrogen sulfide + 4 Fe2+ + 2 L-Methionine + 2 5'-Deoxyadenosine + 2 Oxidized [2Fe-2S] ferredoxin (R12424, EC 2.8.1.8). Catalysed by lipoyl synthase: 127086856, 127093395, 127098388.

## Plastoquinone biosynthesis, homogentisate + solanesyl-PP => plastoquinol (module M00933, complete in this genome)
Step 1: Homogentisate + all-trans-Nonaprenyl diphosphate => 2-Methyl-6-solanyl-1,4-benzoquinol. Homogentisate + all-trans-Nonaprenyl diphosphate <=> 2-Methyl-6-solanyl-1,4-benzoquinol + Diphosphate + CO2 (R08782, EC 2.5.1.117). Catalysed by homogentisate solanesyltransferase: 127098289.
Step 2: 2-Methyl-6-solanyl-1,4-benzoquinol => Plastoquinol-9. S-Adenosyl-L-methionine + 2-Methyl-6-solanyl-1,4-benzoquinol <=> S-Adenosyl-L-homocysteine + Plastoquinol-9 (R10709, EC 2.1.1.295). Catalysed by MPBQ/MSBQ methyltransferase: 127091659, 127095675.

## Pimeloyl-ACP biosynthesis, BioC-BioH pathway, malonyl-ACP => pimeloyl-ACP (module M00572, partly present)
Step 1: Malonyl-[acyl-carrier protein] => Malonyl-[acp] methyl ester. Reaction R09543. No gene is listed for this step.
Step 2: Malonyl-[acp] methyl ester => 3-Ketoglutaryl-[acp] methyl ester. Malonyl-[acp] methyl ester + Malonyl-[acyl-carrier protein] <=> 3-Ketoglutaryl-[acp] methyl ester + CO2 + Acyl-carrier protein (R10115, EC 2.3.1.179). Catalysed by 3-oxoacyl-[acyl-carrier-protein] synthase II: 127082303, 127091926, 127093331, 127096197, 127100607, 127107477, 127114876, 127122323, 127122564, 127135997, 127138706.
Step 3: 3-Ketoglutaryl-[acp] methyl ester => 3-Hydroxyglutaryl-[acp] methyl ester. 3-Ketoglutaryl-[acp] methyl ester + NADPH + H+ <=> 3-Hydroxyglutaryl-[acp] methyl ester + NADP+ (R10116, EC 1.1.1.100). Catalysed by 3-oxoacyl-[acyl-carrier protein] reductase: 127083079, 127126177, 127126179.
Step 4: 3-Hydroxyglutaryl-[acp] methyl ester => Enoylglutaryl-[acp] methyl ester. 3-Hydroxyglutaryl-[acp] methyl ester <=> Enoylglutaryl-[acp] methyl ester + H2O (R10117, EC 4.2.1.59). Catalysed by 3-hydroxyacyl-[acyl-carrier-protein] dehydratase: 127105735.
Step 5: Enoylglutaryl-[acp] methyl ester => Glutaryl-[acp] methyl ester. Enoylglutaryl-[acp] methyl ester + NADPH + H+ <=> Glutaryl-[acp] methyl ester + NADP+ (R10118, EC 1.3.1.10). Catalysed by enoyl-[acyl-carrier protein] reductase I: 127101624, 127103518, 127127812.
Step 6: Glutaryl-[acp] methyl ester => 3-Ketopimeloyl-[acp] methyl ester. Glutaryl-[acp] methyl ester + Malonyl-[acyl-carrier protein] <=> 3-Ketopimeloyl-[acp] methyl ester + CO2 + Acyl-carrier protein (R10119, EC 2.3.1.179). Catalysed by 3-oxoacyl-[acyl-carrier-protein] synthase II: 127082303, 127091926, 127093331, 127096197, 127100607, 127107477, 127114876, 127122323, 127122564, 127135997, 127138706.
Step 7: 3-Ketopimeloyl-[acp] methyl ester => 3-Hydroxypimeloyl-[acp] methyl ester. 3-Ketopimeloyl-[acp] methyl ester + NADPH + H+ <=> 3-Hydroxypimeloyl-[acp] methyl ester + NADP+ (R10120, EC 1.1.1.100). Catalysed by 3-oxoacyl-[acyl-carrier protein] reductase: 127083079, 127126177, 127126179.
Step 8: 3-Hydroxypimeloyl-[acp] methyl ester => Enoylpimeloyl-[acp] methyl ester. 3-Hydroxypimeloyl-[acp] methyl ester <=> Enoylpimeloyl-[acp] methyl ester + H2O (R10121, EC 4.2.1.59). Catalysed by 3-hydroxyacyl-[acyl-carrier-protein] dehydratase: 127105735.
Step 9: Enoylpimeloyl-[acp] methyl ester => Pimeloyl-[acyl-carrier protein] methyl ester. Enoylpimeloyl-[acp] methyl ester + NADPH + H+ <=> Pimeloyl-[acyl-carrier protein] methyl ester + NADP+ (R10122, EC 1.3.1.10). Catalysed by enoyl-[acyl-carrier protein] reductase I: 127101624, 127103518, 127127812.
Step 10: Pimeloyl-[acyl-carrier protein] methyl ester => Pimeloyl-[acyl-carrier protein]. Reaction R09725. No gene is listed for this step.

## Heme biosynthesis, bacteria, glutamyl-tRNA => coproporphyrin III => heme (module M00926, partly present)
Step 1: L-Glutamyl-tRNA(Glu) => (S)-4-Amino-5-oxopentanoate. Reaction R04109 (127083413, 127100613, 127118637), as in step 2 of module M00121.
Step 2: (S)-4-Amino-5-oxopentanoate => 5-Aminolevulinate. Reaction R02272 (127086454), as in step 3 of module M00121.
Step 3: 5-Aminolevulinate => Porphobilinogen. Reaction R00036 (127082811, 127108443), as in step 4 of module M00121.
Step 4: Porphobilinogen => Hydroxymethylbilane. Reaction R00084 (127100958), as in step 5 of module M00121.
Step 5: Hydroxymethylbilane => Uroporphyrinogen III. Reaction R03165 (127088173), as in step 6 of module M00121.
Step 6: Uroporphyrinogen III => Coproporphyrinogen III. Reaction R03197 (127084072, 127086208), as in step 7 of module M00121.
Step 7: Coproporphyrinogen III => Coproporphyrin III. Coproporphyrinogen III + 3 Oxygen <=> Coproporphyrin III + 3 Hydrogen peroxide (R04178, EC 1.3.3.15). Catalysed by protoporphyrinogen/coproporphyrinogen III oxidase: 127091706, 127128129.
Step 8: Coproporphyrin III => Fe-coproporphyrin III. Fe-coproporphyrin III + 2 H+ <=> Coproporphyrin III + Fe2+ (R11329, EC 4.99.1.9). Catalysed by protoporphyrin/coproporphyrin ferrochelatase: 127078922, 127087944, 127101480.
Step 9: Fe-coproporphyrin III => Heme. Reaction R11522. No gene is listed for this step.

## Siroheme biosynthesis, glutamyl-tRNA => siroheme (module M00846, partly present)
Step 1: L-Glutamyl-tRNA(Glu) => (S)-4-Amino-5-oxopentanoate. Reaction R04109 (127083413, 127100613, 127118637), as in step 2 of module M00121.
Step 2: (S)-4-Amino-5-oxopentanoate => 5-Aminolevulinate. Reaction R02272 (127086454), as in step 3 of module M00121.
Step 3: 5-Aminolevulinate => Porphobilinogen. Reaction R00036 (127082811, 127108443), as in step 4 of module M00121.
Step 4: Porphobilinogen => Hydroxymethylbilane. Reaction R00084 (127100958), as in step 5 of module M00121.
Step 5: Hydroxymethylbilane => Uroporphyrinogen III. Reaction R03165 (127088173), as in step 6 of module M00121.
Step 6: Uroporphyrinogen III => Precorrin 2. 2 S-Adenosyl-L-methionine + Uroporphyrinogen III <=> 2 S-Adenosyl-L-homocysteine + Precorrin 2 (R03194, EC 2.1.1.107). Catalysed by uroporphyrin-III C-methyltransferase: 127085524.
Step 7: Precorrin 2 => Sirohydrochlorin. Reaction R03947. No gene is listed for this step.
Step 8: Sirohydrochlorin => Siroheme. Siroheme + 2 H+ <=> Fe2+ + Sirohydrochlorin (R02864, EC 4.99.1.4). Catalysed by sirohydrochlorin ferrochelatase: 127079777, 127115474, 127115475.

## Ubiquinone biosynthesis, eukaryotes, 4-hydroxybenzoate + polyprenyl-PP => ubiquinone (module M00128, partly present)
Step 1: 4-Hydroxybenzoate + all-trans-Polyprenyl diphosphate => 4-Hydroxy-3-polyprenylbenzoate. all-trans-Polyprenyl diphosphate + 4-Hydroxybenzoate <=> 4-Hydroxy-3-polyprenylbenzoate + Diphosphate (R05000, EC 2.5.1.39). Catalysed by 4-hydroxybenzoate polyprenyltransferase: 127127269.
Step 2: 4-Hydroxy-3-polyprenylbenzoate => 3,4-Dihydroxy-5-polyprenylbenzoate. 4-Hydroxy-3-polyprenylbenzoate + 2 Reduced [2Fe-2S] ferredoxin + Oxygen + 2 H+ <=> 3,4-Dihydroxy-5-polyprenylbenzoate + 2 Oxidized [2Fe-2S] ferredoxin + H2O (R08770, EC 1.14.15.45). Catalysed by 4-hydroxy-3-polyprenylbenzoate 5-hydroxylase / 2-methoxy-6-polyprenylphenol 4-hydroxylase: 127127831.
Step 3: 3,4-Dihydroxy-5-polyprenylbenzoate => 3-Methoxy-4-hydroxy-5-polyprenylbenzoate. 3,4-Dihydroxy-5-polyprenylbenzoate + S-Adenosyl-L-methionine <=> 3-Methoxy-4-hydroxy-5-polyprenylbenzoate + S-Adenosyl-L-homocysteine (R08771, EC 2.1.1.114). Catalysed by polyprenyldihydroxybenzoate methyltransferase / 3-demethylubiquinol 3-O-methyltransferase: 127117729.
Step 4: 3-Methoxy-4-hydroxy-5-polyprenylbenzoate => 2-Polyprenyl-6-methoxyphenol. 3-Methoxy-4-hydroxy-5-polyprenylbenzoate <=> 2-Polyprenyl-6-methoxyphenol + CO2 (R08772, EC 4.1.1.130). Catalysed by 4-hydroxy-3-methoxy-5-polyprenylbenzoate decarboxylase: 127126146.
Step 5: 2-Polyprenyl-6-methoxyphenol => 2-Methoxy-6-all-trans-polyprenyl-1,4-benzoquinol. 2-Polyprenyl-6-methoxyphenol + 2 Reduced [2Fe-2S] ferredoxin + Oxygen + 2 H+ <=> 2-Methoxy-6-all-trans-polyprenyl-1,4-benzoquinol + 2 Oxidized [2Fe-2S] ferredoxin + H2O (R13426, EC 1.14.15.46). Catalysed by 4-hydroxy-3-polyprenylbenzoate 5-hydroxylase / 2-methoxy-6-polyprenylphenol 4-hydroxylase: 127127831.
Step 6: 2-Methoxy-6-all-trans-polyprenyl-1,4-benzoquinol => 5-Methoxy-2-methyl-3-(all-trans-polyprenyl)benzene-1,4-diol. S-Adenosyl-L-methionine + 2-Methoxy-6-all-trans-polyprenyl-1,4-benzoquinol <=> S-Adenosyl-L-homocysteine + 5-Methoxy-2-methyl-3-(all-trans-polyprenyl)benzene-1,4-diol (R09737, EC 2.1.1.201). Catalysed by 2-methoxy-6-polyprenyl-1,4-benzoquinol methylase: 127105393.
Step 7: 5-Methoxy-2-methyl-3-(all-trans-polyprenyl)benzene-1,4-diol => 2-Polyprenyl-3-methyl-6-methoxy-1,4-benzoquinone. Reaction R13456. No gene is listed for this step.
Step 8: 2-Polyprenyl-3-methyl-6-methoxy-1,4-benzoquinone => 2-Polyprenyl-3-methyl-5-hydroxy-6-methoxy-1,4-benzoquinone. Reaction R13408. No gene is listed for this step.
Step 9: 2-Polyprenyl-3-methyl-5-hydroxy-6-methoxy-1,4-benzoquinone => Ubiquinone. 2-Polyprenyl-3-methyl-5-hydroxy-6-methoxy-1,4-benzoquinone + S-Adenosyl-L-methionine <=> Ubiquinone + S-Adenosyl-L-homocysteine (R08781, EC 2.1.1.64). Catalysed by polyprenyldihydroxybenzoate methyltransferase / 3-demethylubiquinol 3-O-methyltransferase: 127117729.

## Ascorbate biosynthesis, animals, glucose-1P => ascorbate (module M00129, partly present)
Step 1: D-Glucose 1-phosphate => UDP-glucose. UTP + D-Glucose 1-phosphate <=> Diphosphate + UDP-glucose (R00289, EC 2.7.7.9). Catalysed by UTP--glucose-1-phosphate uridylyltransferase: 127084288, 127086445, 127118339.
Step 2: UDP-glucose => UDP-glucuronate. UDP-glucose + H2O + 2 NAD+ <=> UDP-glucuronate + 2 NADH + 2 H+ (R00286, EC 1.1.1.22). Catalysed by UDPglucose 6-dehydrogenase: 127073744, 127081129, 127119642, 127128613.
Step 3: UDP-glucuronate => beta-D-Glucuronoside. Reaction R01383. No gene is listed for this step.
Step 4: beta-D-Glucuronoside => D-Glucuronate. Reaction R01478. No gene is listed for this step.
Step 5: D-Glucuronate => L-Gulonate. L-Gulonate + NADP+ <=> D-Glucuronate + NADPH + H+ (R01481, EC 1.1.1.2). Catalysed by alcohol dehydrogenase (NADP+): 127074891, 127074892, 127091984, 127100515, 127101009, 127101010, 127101012, 127101918, 127103422, 127105400, 127122359, 127127576, 127129212, 127136688.
Step 6: L-Gulonate => L-Gulono-1,4-lactone. Reaction R02933. No gene is listed for this step.
Step 7: L-Gulono-1,4-lactone => Ascorbate. L-Gulono-1,4-lactone + Oxygen <=> L-xylo-Hexulonolactone + Hydrogen peroxide (R03184, EC 1.1.3.8). Catalysed by L-gulonolactone oxidase: 127076131, 127129437, 127132180. Then: Ascorbate <=> L-xylo-Hexulonolactone (R00647). Non-enzymatic. Alternatively: L-Gulono-1,4-lactone + Oxygen <=> Ascorbate + Hydrogen peroxide (R10053, EC 1.1.3.8). Catalysed by L-gulonolactone oxidase: 127076131, 127129437, 127132180.

## Pantothenate biosynthesis, valine/L-aspartate => pantothenate (module M00119, partly present)
Step 1: L-Valine <=> 3-Methyl-2-oxobutanoic acid. L-Valine + 2-Oxoglutarate <=> 3-Methyl-2-oxobutanoic acid + L-Glutamate (R01214, EC 2.6.1.42). Catalysed by branched-chain amino acid aminotransferase: 127087963, 127106769, 127120511.
Step 2: 3-Methyl-2-oxobutanoic acid => 2-Dehydropantoate. 5,10-Methylenetetrahydrofolate + 3-Methyl-2-oxobutanoic acid + H2O <=> Tetrahydrofolate + 2-Dehydropantoate (R01226, EC 2.1.2.11). Catalysed by 3-methyl-2-oxobutanoate hydroxymethyltransferase: 127076001.
Step 3: 2-Dehydropantoate => (R)-Pantoate. Reaction R02472. No gene is listed for this step.
Step 4: New starting compound: L-Aspartate => beta-Alanine. Reaction R00489. No gene is listed for this step.
Step 5: (R)-Pantoate + beta-Alanine => Pantothenate. ATP + (R)-Pantoate + beta-Alanine <=> AMP + Diphosphate + Pantothenate (R02473, EC 6.3.2.1). Catalysed by pantoate--beta-alanine ligase: 127127699.

## C1-unit interconversion, prokaryotes (module M00140, partly present)
Step 1: Tetrahydrofolate => 5,10-Methylenetetrahydrofolate. 5,10-Methylenetetrahydrofolate + Glycine + H2O <=> Tetrahydrofolate + L-Serine (R00945, EC 2.1.2.1). Catalysed by glycine hydroxymethyltransferase: 127080097, 127083179, 127084151, 127085705, 127086988, 127100573, 127118647, 127119706.
Step 2: 5,10-Methylenetetrahydrofolate <=> 5,10-Methenyltetrahydrofolate. Reaction R01220. No gene is listed for this step.
Step 3: 5,10-Methenyltetrahydrofolate <=> 10-Formyltetrahydrofolate. Reaction R01655. No gene is listed for this step.
Step 4: 10-Formyltetrahydrofolate => Tetrahydrofolate. Tetrahydrofolate + Formate + ATP <=> ADP + Orthophosphate + 10-Formyltetrahydrofolate (R00943, EC 6.3.4.3). Catalysed by formate--tetrahydrofolate ligase: 127092947.

## Further reactions
2-Oxo-3-hydroxy-4-phosphobutanoate <=> O-Phospho-4-hydroxy-L-threonine. O-Phospho-4-hydroxy-L-threonine + 2-Oxoglutarate <=> 2-Oxo-3-hydroxy-4-phosphobutanoate + L-Glutamate (R05085, EC 2.6.1.52). Catalysed by phosphoserine aminotransferase: 127074767, 127120031.
Pyridoxine phosphate => Pyridoxal phosphate. Pyridoxine phosphate + Oxygen <=> Hydrogen peroxide + Pyridoxal phosphate (R00278, EC 1.4.3.5). Catalysed by pyridoxamine 5'-phosphate oxidase: 127076096.
L-Glutamine => Carbamoyl phosphate. 2 ATP + L-Glutamine + HCO3- + H2O <=> 2 ADP + Orthophosphate + L-Glutamate + Carbamoyl phosphate (R00575, EC 6.3.5.5). Catalysed by carbamoyl-phosphate synthase large subunit: 127087011; carbamoyl-phosphate synthase small subunit: 127079952.
Carbamoyl phosphate => N-Carbamoyl-L-aspartate. Carbamoyl phosphate + L-Aspartate <=> Orthophosphate + N-Carbamoyl-L-aspartate (R01397, EC 2.1.3.2). Catalysed by aspartate carbamoyltransferase catalytic subunit: 127105499, 127117682.
N-Carbamoyl-L-aspartate => (S)-Dihydroorotate. (S)-Dihydroorotate + H2O <=> N-Carbamoyl-L-aspartate (R01993, EC 3.5.2.3). Catalysed by dihydroorotase: 127101538.
(S)-Dihydroorotate => Orotate. (S)-Dihydroorotate + Quinone <=> Orotate + Hydroquinone (R01868, EC 1.3.5.2). Catalysed by dihydroorotate dehydrogenase: 127091361.
Orotate + 5-Phospho-alpha-D-ribose 1-diphosphate => Orotidine 5'-phosphate. Orotidine 5'-phosphate + Diphosphate <=> Orotate + 5-Phospho-alpha-D-ribose 1-diphosphate (R01870, EC 2.4.2.10). Catalysed by uridine monophosphate synthetase: 127075713, 127085802.
Orotidine 5'-phosphate => UMP. Orotidine 5'-phosphate <=> UMP + CO2 (R00965, EC 4.1.1.23). Catalysed by uridine monophosphate synthetase: 127075713, 127085802.
3-Aminopropanal => beta-Alanine. 3-Aminopropanal + NAD+ + H2O <=> beta-Alanine + NADH + H+ (R00904, EC 1.2.1.3). Catalysed by aldehyde dehydrogenase (NAD+): 127073904, 127074638, 127075101, 127075102, 127080002, 127082829, 127087220, 127087516, 127092318, 127093277, 127102697, 127105093, 127106799, 127107376, 127108262, 127113365, 127118315, 127122061, 127130575, 127136968.
8-Amino-7-(carboxyamino)nonanoate => Dethiobiotin. 8-Amino-7-(carboxyamino)nonanoate + ATP <=> Dethiobiotin + ADP + Orthophosphate (R12934, EC 6.3.3.3). Catalysed by bifunctional dethiobiotin synthetase / spermidine---8-amino-7-oxononanoate transaminase: 127138534.
[Lipoyl-carrier protein E2]-N6-octanoyl-L-lysine => Enzyme N6-(dihydrolipoyl)lysine. [Lipoyl-carrier protein E2]-N6-octanoyl-L-lysine + [Fe-S] cluster scaffold protein carrying a [4Fe-4S]2+ cluster + 2 S-Adenosyl-L-methionine + 2 Reduced [2Fe-2S] ferredoxin + 8 H+ <=> Enzyme N6-(dihydrolipoyl)lysine + [Fe-S] cluster scaffold protein + 2 Hydrogen sulfide + 4 Fe2+ + 2 L-Methionine + 2 5'-Deoxyadenosine + 2 Oxidized [2Fe-2S] ferredoxin (R12423, EC 2.8.1.8). Catalysed by lipoyl synthase: 127086856, 127093395, 127098388.
D-Ribose 5-phosphate + D-Glyceraldehyde 3-phosphate + L-Glutamine => Pyridoxal phosphate. D-Ribose 5-phosphate + D-Glyceraldehyde 3-phosphate + L-Glutamine <=> Pyridoxal phosphate + L-Glutamate + 3 H2O + Orthophosphate (R10089, EC 4.3.3.6). Catalysed by pyridoxal 5'-phosphate synthase pdxS subunit: 127080354, 127110538; pyridoxal 5'-phosphate synthase pdxT subunit: 127105091.
Chorismate => 4-Amino-4-deoxychorismate. Chorismate + L-Glutamine <=> 4-Amino-4-deoxychorismate + L-Glutamate (R01716, EC 2.6.1.85). Catalysed by para-aminobenzoate synthetase: 127091279.
4-Amino-4-deoxychorismate => 4-Aminobenzoate. 4-Amino-4-deoxychorismate <=> 4-Aminobenzoate + Pyruvate (R05553, EC 4.1.3.38). Catalysed by 4-amino-4-deoxychorismate lyase: 127086296, 127098605.
Phylloquinone => Phylloquinol. Phylloquinone + NADH + H+ <=> Phylloquinol + NAD+ (R03816, EC 1.6.5.2). Catalysed by NAD(P)H dehydrogenase (quinone): 127074815, 127083152, 127086439, 127101382, 127108134, 127118576, 127120278.
Heme => Heme O. Heme + H2O + trans,trans-Farnesyl diphosphate <=> Heme O + Diphosphate (R07411, EC 2.5.1.141). Catalysed by heme o synthase: 127092355.
Heme O => Heme A. Heme O + H2O + 2 Acceptor <=> Heme A + 2 Reduced acceptor (R07412, EC 1.17.99.9). Catalysed by heme a synthase: 127117537.
GTP => 7,8-Dihydroneopterin 3'-triphosphate. GTP + H2O <=> 7,8-Dihydroneopterin 3'-triphosphate + Formate (R00424, EC 3.5.4.16). Catalysed by GTP cyclohydrolase IA: 127076535, 127127796, 127135677.
4-Methyl-5-(2-phosphooxyethyl)thiazole + 4-Amino-5-hydroxymethyl-2-methylpyrimidine diphosphate => Thiamin monophosphate. 4-Amino-5-hydroxymethyl-2-methylpyrimidine diphosphate + 4-Methyl-5-(2-phosphooxyethyl)thiazole <=> Diphosphate + Thiamin monophosphate (R03223, EC 2.5.1.3). Catalysed by hydroxymethylpyrimidine kinase / phosphomethylpyrimidine kinase / thiamine-phosphate diphosphorylase: 127085733.
Menaquinone => Menaquinol. Menaquinone + H+ + NADH <=> Menaquinol + NAD+ (R02964, EC 1.6.5.2). Catalysed by NAD(P)H dehydrogenase (quinone): 127074815, 127083152, 127086439, 127101382, 127108134, 127118576, 127120278.
NAD+ => NADP+. ATP + NAD+ <=> ADP + NADP+ (R00104, EC 2.7.1.23). Catalysed by NAD+ kinase: 127082761, 127086117, 127091058, 127101237.
Dihydrofolate <=> Folate. Dihydrofolate + NAD+ <=> Folate + NADH + H+ (R02235, EC 1.5.1.3). Catalysed by dihydrofolate reductase / thymidylate synthase: 127083824, 127106027.
Folate => Tetrahydrofolate. Tetrahydrofolate + 2 NAD+ <=> Folate + 2 NADH + 2 H+ (R00937, EC 1.5.1.3). Catalysed by dihydrofolate reductase / thymidylate synthase: 127083824, 127106027.
Tetrahydrofolate <=> THF-L-glutamate. ATP + Tetrahydrofolate + L-Glutamate <=> ADP + Orthophosphate + THF-L-glutamate (R00942, EC 6.3.2.17). Catalysed by folylpolyglutamate synthase: 127083874, 127092948, 127118238.
Folate => Tetrahydrofolate. Tetrahydrofolate + 2 NADP+ <=> Folate + 2 NADPH + 2 H+ (R00940, EC 1.5.1.3). Catalysed by dihydrofolate reductase / thymidylate synthase: 127083824, 127106027.
Dihydrofolate <=> Folate. Dihydrofolate + NADP+ <=> Folate + NADPH + H+ (R02236, EC 1.5.1.3). Catalysed by dihydrofolate reductase / thymidylate synthase: 127083824, 127106027.
UDP-glucuronate <=> UDP-D-galacturonate (R01385, EC 5.1.3.6). Catalysed by UDP-glucuronate 4-epimerase: 127074107, 127083184, 127107547, 127120660, 127127974, 127138483.
4-Amino-5-hydroxymethyl-2-methylpyrimidine => 4-Amino-2-methyl-5-(phosphooxymethyl)pyrimidine. ATP + 4-Amino-5-hydroxymethyl-2-methylpyrimidine <=> ADP + 4-Amino-2-methyl-5-(phosphooxymethyl)pyrimidine (R03471, EC 2.7.1.49). Catalysed by hydroxymethylpyrimidine kinase / phosphomethylpyrimidine kinase / thiamine-phosphate diphosphorylase: 127085733.
5-(2-Hydroxyethyl)-4-methylthiazole => 4-Methyl-5-(2-phosphooxyethyl)thiazole. ATP + 5-(2-Hydroxyethyl)-4-methylthiazole <=> ADP + 4-Methyl-5-(2-phosphooxyethyl)thiazole (R04448, EC 2.7.1.50). Catalysed by hydroxyethylthiazole kinase: 127090995.
Enzyme N6-(dihydrolipoyl)lysine <=> Enzyme N6-(lipoyl)lysine. Enzyme N6-(dihydrolipoyl)lysine + NAD+ <=> Enzyme N6-(lipoyl)lysine + NADH + H+ (R07618, EC 1.8.1.4). Catalysed by dihydrolipoyl dehydrogenase: 127073212, 127073884, 127138802.
Pyridoxal <=> Pyridoxal phosphate. Pyridoxal phosphate + H2O <=> Pyridoxal + Orthophosphate (R00173, EC 3.1.3.74). Catalysed by pyridoxal phosphate phosphatase PHOSPHO2: 127076414, 127076415, 127076416, 127076418, 127076419, 127087390, 127087391, 127087392, 127106175.
Pyridoxal <=> Pyridoxal phosphate. ATP + Pyridoxal <=> ADP + Pyridoxal phosphate (R00174, EC 2.7.1.35). Catalysed by pyridoxine kinase: 127118297.
L-Methionine => S-Adenosyl-L-methionine. Orthophosphate + Diphosphate + S-Adenosyl-L-methionine <=> ATP + L-Methionine + H2O (R00177, EC 2.5.1.6). Catalysed by S-adenosylmethionine synthetase: 127074274, 127092892, 127125782, 127132570, 127138785.
Nicotinate => Nicotinate D-ribonucleotide. Nicotinate D-ribonucleotide + Diphosphate + ADP + Orthophosphate <=> Nicotinate + 5-Phospho-alpha-D-ribose 1-diphosphate + ATP + H2O + H+ (R01724, EC 6.3.4.21). Catalysed by nicotinate phosphoribosyltransferase: 127074446, 127120403.
Pyridoxine <=> Pyridoxine phosphate. ATP + Pyridoxine <=> ADP + Pyridoxine phosphate (R01909, EC 2.7.1.35). Catalysed by pyridoxine kinase: 127118297.
Pyridoxine <=> Pyridoxine phosphate. Pyridoxine + Orthophosphate <=> Pyridoxine phosphate + H2O (R01911, EC 3.1.3.74). Catalysed by pyridoxal phosphate phosphatase PHOSPHO2: 127076414, 127076415, 127076416, 127076418, 127076419, 127087390, 127087391, 127087392, 127106175.
3-(4-Hydroxyphenyl)pyruvate => Homogentisate. 3-(4-Hydroxyphenyl)pyruvate + Oxygen <=> Homogentisate + CO2 (R02521, EC 1.13.11.27). Catalysed by 4-hydroxyphenylpyruvate dioxygenase: 127117777.
L-Cysteine => [Enzyme]-S-sulfanylcysteine. [Enzyme]-cysteine + L-Cysteine <=> [Enzyme]-S-sulfanylcysteine + L-Alanine (R07460, EC 2.8.1.7). Catalysed by cysteine desulfurase: 127120514.
THF-polyglutamate <=> THF-polyglutamate. ATP + THF-polyglutamate(n) + L-Glutamate <=> ADP + Orthophosphate + THF-polyglutamate(n+1) (R04241, EC 6.3.2.17). Catalysed by folylpolyglutamate synthase: 127083874, 127092948, 127118238.
THF-polyglutamate => Tetrahydrofolate. THF-polyglutamate + (n-1) H2O <=> Tetrahydrofolate + (n-1) L-Glutamate (R04242, EC 3.4.19.9). Catalysed by gamma-glutamyl hydrolase: 127086165.

## Modules complete in this genome
Tocopherol/tocotorienol biosynthesis, homogentisate + phytyl/geranylgeranyl-PP => tocopherol/tocotorienol (M00112)
Riboflavin biosynthesis, plants and bacteria, GTP => riboflavin/FMN/FAD (M00125)
Tetrahydrofolate biosynthesis, GTP => THF (M00126)
Adenine ribonucleotide biosynthesis, IMP => ADP,ATP (M00049)
Pyrimidine ribonucleotide biosynthesis, UMP => UDP/UTP,CDP/CTP (M00052)
Ascorbate biosynthesis, plants, fructose-6P => ascorbate (M00114)
NAD biosynthesis, aspartate => quinolinate => NAD (M00115)
Glutathione biosynthesis, glutamate => glutathione (M00118)
Coenzyme A biosynthesis, pantothenate => CoA (M00120)
Heme biosynthesis, plants and bacteria, glutamate => heme (M00121)
Biotin biosynthesis, pimeloyl-ACP/CoA => biotin (M00123)
Lipoic acid biosynthesis, eukaryotes, octanoyl-ACP => dihydrolipoyl-H (M00882)
Molybdenum cofactor biosynthesis, GTP => molybdenum cofactor (M00880)
Phylloquinone biosynthesis, chorismate (+ phytyl-PP) => phylloquinol (M00932)
Plastoquinone biosynthesis, homogentisate + solanesyl-PP => plastoquinol (M00933)
Pyridoxal phosphate biosynthesis, R5P + glyceraldehyde-3P + glutamine => pyridoxal-P (M00916)
Thiamine biosynthesis, plants, AIR (+ NAD+) => TMP/thiamine/TPP (M00897)
